One subsystem of 1408268.58 (emmamglass/PATHGENN), a genome-scale metabolic model of Corynebacterium ulcerans FRC58: 7 reactions and 4 genes.
The model file names no subsystems; reactions are grouped by the subsystem or pathway that their identifiers have in BiGG, VMH, KEGG or MetaCyc, so a group may be only a fragment of its pathway.
The model names genes by KEGG entries, such as cuc:CULC809_00648. These are probably homologs, not this organism's own genes.

1. O-Phospho-4-hydroxy-L-threonine:2-oxoglutarate aminotransferase, EC 2.6.1.52
   4-(Phosphonooxy)-threonine + 2-Oxoglutarate ⇌ 2-Oxo-3-hydroxy-4-phosphobutanoate + L-Glutamate  (cytosol)
   Genes: cuc:CULC809_00648

2. Rxnbwi-11.D, EC 2.7.1.35
   Pyridoxal + ATP ⇌ Pyridoxal phosphate + ADP + H+  (cytosol)
   Genes: cul:CULC22_01624

3. 2.7.1.35 (Plastidal), EC 2.7.1.-
   Pyridoxol + ATP ⇌ Pyridoxine phosphate + ADP + H+  (cytosol)
   Genes: cul:CULC22_01624

4. 2.7.1.35 (Plastidal)
   PM + ATP ⇌ Pyridoxamine phosphate + ADP + H+  (cytosol)
   Genes: cul:CULC22_01624

5. NAD-dependent threonine 4-phosphate dehydrogenase, EC 1.1.1.262
   NAD + 4-(Phosphonooxy)-threonine ⇌ 2-Amino-3-oxo-4-phosphonooxybutyrate + NADH + H+  (cytosol)
   Genes: rhj:HZY79_12550

6. rxn05116
   H+ + 2-Amino-3-oxo-4-phosphonooxybutyrate → 3-Amino-2-oxopropyl phosphate + CO2  (cytosol)
   Genes: rhj:HZY79_12550

7. O-Phospho-4-hydroxy-L-threonine phospho-lyase (adding water), EC 4.2.3.1
   H2O + 4-(Phosphonooxy)-threonine → 4-Hydroxy-L-threonine + Phosphate  (cytosol)
   Genes: cuc:CULC809_01561

Genes: cuc:CULC809_00648, cul:CULC22_01624, rhj:HZY79_12550, cuc:CULC809_01561

Subsystem: Vitamin B6 metabolism